A KEGG organism pathway
Organism: Mycoplasma sp. SG1 (Prokaryotes > Bacteria > Mycoplasmatota > Mycoplasma)
The steps and any description are KEGG's general ones. This genome's genes are matched to them by orthology.
Only part of this genome's gene assignments is listed here.

Genes
dnaG (JRW51_02240): DNA primase [K02316; EC 2.7.7.101]
dnaE (JRW51_00435): DNA polymerase III subunit alpha [K02337; EC 2.7.7.7]

This pathway is Homologous recombination - Mycoplasma sp. SG1.
KEGG pathway myp03440
Class: Genetic Information Processing > Replication and repair

Homologous recombination (HR) is essential for the accurate repair of DNA double-strand breaks (DSBs), potentially lethal lesions. HR takes place in the late S-G2 phase of the cell cycle and involves the generation of a single-stranded region of DNA, followed by strand invasion, formation of a Holliday junction, DNA synthesis using the intact strand as a template, branch migration and resolution. It is investigated that RecA/Rad51 family proteins play a central role. The breast cancer susceptibility protein Brca2 and the RecQ helicase BLM (Bloom syndrome mutated) are tumor suppressors that maintain genome integrity, at least in part, through HR.
